A KEGG organism pathway
Organism: Methylorubrum extorquens CM4 (Prokaryotes > Bacteria > Alphaproteobacteria > Methylorubrum)
The steps and any description are KEGG's general ones. This genome's genes are matched to them by orthology.

Reactions:
  (2E)-5-Methylhexa-2,4-dienoyl-CoA => 3-Hydroxy-5-methylhex-4-enoyl-CoA. (2E)-5-Methylhexa-2,4-dienoyl-CoA + H2O <=> 3-Hydroxy-5-methylhex-4-enoyl-CoA (R08093, EC 4.2.1.17). Catalysed by 3-hydroxyacyl-CoA dehydrogenase / enoyl-CoA hydratase / 3-hydroxybutyryl-CoA epimerase: Mchl_3565.
  3-Hydroxy-5-methylhex-4-enoyl-CoA => 5-Methyl-3-oxo-4-hexenoyl-CoA. 3-Hydroxy-5-methylhex-4-enoyl-CoA + NAD+ <=> 5-Methyl-3-oxo-4-hexenoyl-CoA + NADH + H+ (R08094, EC 1.1.1.35). Catalysed by 3-hydroxyacyl-CoA dehydrogenase / enoyl-CoA hydratase / 3-hydroxybutyryl-CoA epimerase: Mchl_3565.
  cis-2-Methyl-5-isopropylhexa-2,5-dienoyl-CoA => 3-Hydroxy-2,6-dimethyl-5-methylene-heptanoyl-CoA. cis-2-Methyl-5-isopropylhexa-2,5-dienoyl-CoA + H2O <=> 3-Hydroxy-2,6-dimethyl-5-methylene-heptanoyl-CoA (R06411, EC 4.2.1.17). Catalysed by 3-hydroxyacyl-CoA dehydrogenase / enoyl-CoA hydratase / 3-hydroxybutyryl-CoA epimerase: Mchl_3565.
  trans-2-Methyl-5-isopropylhexa-2,5-dienoyl-CoA => 3-Hydroxy-2,6-dimethyl-5-methylene-heptanoyl-CoA. trans-2-Methyl-5-isopropylhexa-2,5-dienoyl-CoA + H2O <=> 3-Hydroxy-2,6-dimethyl-5-methylene-heptanoyl-CoA (R06412, EC 4.2.1.17). Catalysed by 3-hydroxyacyl-CoA dehydrogenase / enoyl-CoA hydratase / 3-hydroxybutyryl-CoA epimerase: Mchl_3565.
  Links (R)-(+)-Citronellal and Citronellate. (R)-(+)-Citronellal + NAD+ + H2O <=> Citronellate + NADH + H+ (R08087, EC 1.2.1.-). Catalysed by citronellol/citronellal dehydrogenase: Mchl_3904.
  Links (S)-(-)-Citronellal and Citronellate. (S)-(-)-Citronellal + NAD+ + H2O <=> Citronellate + NADH + H+ (R08096, EC 1.2.1.-). Catalysed by citronellol/citronellal dehydrogenase: Mchl_3904.
  Links beta-Citronellol and (R)-(+)-Citronellal. beta-Citronellol + NAD+ <=> (R)-(+)-Citronellal + NADH + H+ (R10125, EC 1.1.1.-). Catalysed by citronellol/citronellal dehydrogenase: Mchl_3904.
  Links (-)-Citronellol and (S)-(-)-Citronellal. (-)-Citronellol + NAD+ <=> (S)-(-)-Citronellal + NADH + H+ (R10126, EC 1.1.1.-). Catalysed by citronellol/citronellal dehydrogenase: Mchl_3904.

This pathway is Pinene, camphor and geraniol degradation - Methylorubrum extorquens CM4.
KEGG pathway mch00907
Class: Metabolism > Metabolism of terpenoids and polyketides
